One subsystem of cl2-2a_transposed_filled_constrained (YahyaFarooqi/AntiGEM), a genome-scale metabolic model of Bacillus subtilis subsp. subtilis str. 168: 17 reactions and 10 genes.
The model file names no subsystems; reactions are grouped by the subsystem or pathway that their identifiers have in BiGG, VMH, KEGG or MetaCyc, so a group may be only a fragment of its pathway.

1. Acetyl-CoA C-acyltransferase (butanoyl-CoA) (r), EC 2.3.1.9, 2.3.1.16
   Acetyl-CoA + Butanoyl-CoA -> 3-Oxohexanoyl-CoA + Coenzyme A  (cytosol)
   Genes: fadA

2. 3-hydroxyacyl-CoA dehydrogenase (3-oxohexanoyl-CoA), EC 1.1.1.35, 1.1.1.211
   3-Oxohexanoyl-CoA + H+ + Nicotinamide adenine dinucleotide - reduced -> (S)-3-Hydroxyhexanoyl-CoA + Nicotinamide adenine dinucleotide  (cytosol)
   Genes: fadN

3. 3-hydroxyacyl-CoA dehydratase (3-hydroxyhexanoyl-CoA), EC 4.2.1.17, 4.2.1.74
   (S)-3-Hydroxyhexanoyl-CoA -> H2O + Trans-Hex-2-enoyl-CoA  (cytosol)
   Genes: fadB or ldeF

4. Acetyl-CoA C-acyltransferase (hexanoyl-CoA) (r), EC 2.3.1.9
   Acetyl-CoA + Hexanoyl-CoA (n-C6:0CoA) -> 3-Oxooctanoyl-CoA + Coenzyme A  (cytosol)
   Genes: fadA

5. 3-hydroxyacyl-CoA dehydrogenase (3-oxooctanoyl-CoA), EC 1.1.1.35, 1.1.1.211
   3-Oxooctanoyl-CoA + H+ + Nicotinamide adenine dinucleotide - reduced -> (S)-3-Hydroxyoctanoyl-CoA + Nicotinamide adenine dinucleotide  (cytosol)
   Genes: fadN

6. 3-hydroxyacyl-CoA dehydratase (3-hydroxyoctanoyl-CoA), EC 4.2.1.17, 4.2.1.74
   (S)-3-Hydroxyoctanoyl-CoA -> H2O + Trans-Oct-2-enoyl-CoA  (cytosol)
   Genes: ldeF or fadB

7. Acetyl-CoA C-acyltransferase (octanoyl-CoA) (r), EC 2.3.1.9, 2.3.1.16
   Acetyl-CoA + Octanoyl-CoA (n-C8:0CoA) -> 3-Oxodecanoyl-CoA + Coenzyme A  (cytosol)
   Genes: fadA

8. 3-hydroxyacyl-CoA dehydrogenase (3-oxodecanoyl-CoA), EC 1.1.1.35, 1.1.1.211
   3-Oxodecanoyl-CoA + H+ + Nicotinamide adenine dinucleotide - reduced -> (S)-3-Hydroxydecanoyl-CoA + Nicotinamide adenine dinucleotide  (cytosol)
   Genes: fadN

9. 3-hydroxyacyl-CoA dehydratase (3-hydroxydecanoyl-CoA), EC 4.2.1.17, 4.2.1.74
   (S)-3-Hydroxydecanoyl-CoA -> Trans-Dec-2-enoyl-CoA + H2O  (cytosol)
   Genes: ldeF or fadB

10. Acetyl-CoA C-acyltransferase (tetradecanoyl-CoA) (r), EC 2.3.1.9, 2.3.1.16, 2.3.1.155
   Acetyl-CoA + Tetradecanoyl-CoA (n-C14:0CoA) -> 3-Oxohexadecanoyl-CoA + Coenzyme A  (cytosol)
   Genes: fadA

11. 3-hydroxyacyl-CoA dehydrogenase (3-oxohexadecanoyl-CoA), EC 1.1.1.35, 1.1.1.211
   3-Oxohexadecanoyl-CoA + H+ + Nicotinamide adenine dinucleotide - reduced -> (S)-3-Hydroxyhexadecanoyl-CoA + Nicotinamide adenine dinucleotide  (cytosol)
   Genes: fadN

12. 3-hydroxyacyl-CoA dehydratase (3-hydroxyhexadecanoyl-CoA), EC 4.2.1.17, 4.2.1.74
   (S)-3-Hydroxyhexadecanoyl-CoA -> H2O + Trans-Hexadec-2-enoyl-CoA  (cytosol)
   Genes: ldeF or fadB

13. Acetyl-CoA C-acetyltransferase, EC 2.3.1.9
   2 Acetyl-CoA -> Acetoacetyl-CoA + Coenzyme A  (cytosol)
   Genes: mmgA

14. Acetyl-CoA carboxylase, EC 6.4.1.2
   Acetyl-CoA + ATP + Bicarbonate -> ADP + H+ + Malonyl CoA + Phosphate  (cytosol)
   Genes: accA and accD and accB and accC and birA

15. 3-hydroxyacyl-CoA dehydrogenase (3-oxododecanoyl-CoA), EC 1.1.1.35, 1.1.1.211
   3-Oxododecanoyl-CoA + H+ + Nicotinamide adenine dinucleotide - reduced -> (S)-3-Hydroxydodecanoyl-CoA + Nicotinamide adenine dinucleotide  (cytosol)
   Genes: fadN

16. 3-hydroxyacyl-CoA dehydrogenase (3-oxotetradecanoyl-CoA), EC 1.1.1.35, 1.1.1.211
   3-Oxotetradecanoyl-CoA + H+ + Nicotinamide adenine dinucleotide - reduced -> (S)-3-Hydroxytetradecanoyl-CoA + Nicotinamide adenine dinucleotide  (cytosol)
   Genes: fadN

17. 3-hydroxyacyl-CoA dehydratase (3-hydroxytetradecanoyl-CoA), EC 4.2.1.17, 4.2.1.74
   (S)-3-Hydroxytetradecanoyl-CoA -> H2O + Trans-Tetradec-2-enoyl-CoA  (cytosol)
   Genes: ldeF or fadB

Subsystem: Membrane Lipid Metabolism